One subsystem of Xxh2_transposed_filled_constrained (YahyaFarooqi/AntiGEM), a genome-scale metabolic model of Bacillus subtilis subsp. subtilis str. 168: 7 reactions and 12 genes.
The model file names no subsystems; reactions are grouped by the subsystem or pathway that their identifiers have in BiGG, VMH, KEGG or MetaCyc, so a group may be only a fragment of its pathway.

reaction | equation | compartment | EC | gene rule | PMID
Aconitate hydratase | Citrate <=> Isocitrate | cytosol | 4.2.1.3 | citB | -
Isocitrate dehydrogenase (NADP) | Isocitrate + NADP+ <=> 2-Oxoglutarate + CO2 + NADPH | cytosol | 1.1.1.42 | icd | -
2-Oxogluterate dehydrogenase | 2-Oxoglutarate + CoA + NAD+ => CO2 + NADH + Succinyl-CoA | cytosol | 1.2.1.52, 2.3.1.61, 1.8.1.4, 1.2.4.2 | odhA and odhB and pdhD | -
Succinyl-CoA synthetase (ADP-forming) | ADP + Phosphate + Succinyl-CoA => ATP + CoA + Succinate | cytosol | 6.2.1.5 | sucC and sucD | -
Succinate dehydrogenase | FAD + Succinate => FADH2 + Fumarate | cytosol | 1.3.5.1 | sdhC and sdhA and sdhB | -
Fumarase | Fumarate + H2O => L-Malate | cytosol | 4.2.1.2 | fumC | -
Malate dehydrogenase | L-Malate + NAD+ => H+ + NADH + Oxaloacetate | cytosol | 1.1.1.37, 1.1.1.299 | mdh | -

Subsystem: Citric Acid Cycle